Pyruvate metabolism in Methylomonas koyamae
Subsystem of Methylomonas_koyamae_model (xinlia/BuildGEM), a genome-scale metabolic model of Methylomonas koyamae. It holds 5 reactions.
The model file names no subsystems; reactions are grouped by the subsystem or pathway that their identifiers have in BiGG, VMH, KEGG or MetaCyc, so a group may be only a fragment of its pathway.

1. Alcohol dehydrogenase (ethanol), EC 1.1.1.1, 1.1.1.71
   Nicotinamide adenine dinucleotide + Ethanol -> Nicotinamide adenine dinucleotide - reduced + Acetaldehyde + H+  (cytosol)

2. Acetyl-CoA synthetase, EC 6.2.1.1
   Acetate + ATP C10H12N5O13P3 + Coenzyme A -> AMP C10H12N5O7P + Diphosphate + Acetyl-CoA  (cytosol)

3. Phosphotransacetylase, EC 2.3.1.8
   Acetyl-CoA + Phosphate -> Acetyl phosphate + Coenzyme A  (cytosol)

4. Acetate kinase, EC 2.7.2.1, 2.7.2.15
   Acetate + ATP C10H12N5O13P3 -> Acetyl phosphate + ADP C10H12N5O10P2  (cytosol)

5. Pyruvate flavodoxin oxidoreductase, EC 1.2.7.-, 1.2.7.1
   Flavodoxin (oxidized) - obsolete + Coenzyme A + H+ + Pyruvate -> Flavodoxin (reduced) - obsolete + Acetyl-CoA + CO2  (cytosol)